Pathway: C5-Branched dibasic acid metabolism - Haemophilus influenzae KR494 (serotype f)
KEGG pathway hik00660
Organism: Haemophilus influenzae KR494 (serotype f) (Prokaryotes > Bacteria > other Gammaproteobacteria > Haemophilus)
The steps and any description are KEGG's general ones. This genome's genes are matched to them by orthology.
Class: Metabolism > Carbohydrate metabolism

## Isoleucine biosynthesis, pyruvate => 2-oxobutanoate (module M00535, partly present)
1. Pyruvate => (R)-2-Methylmalate. Reaction R07399. No gene is listed for this step.
2. (R)-2-Methylmalate <=> 2-Methylmaleate. (R)-2-Methylmalate <=> 2-Methylmaleate + H2O (R03896, EC 4.2.1.35). Catalysed by 3-isopropylmalate/(R)-2-methylmalate dehydratase large subunit: leuC (HifGL_000615); 3-isopropylmalate/(R)-2-methylmalate dehydratase small subunit: leuD (HifGL_000616).
3. 2-Methylmaleate <=> D-erythro-3-Methylmalate. 2-Methylmaleate + H2O <=> D-erythro-3-Methylmalate (R03898, EC 4.2.1.35). Catalysed by 3-isopropylmalate/(R)-2-methylmalate dehydratase large subunit: leuC; 3-isopropylmalate/(R)-2-methylmalate dehydratase small subunit: leuD.
4. D-erythro-3-Methylmalate <=> 2-Oxobutanoate. 2-Oxobutanoate + CO2 + NADH + H+ <=> D-erythro-3-Methylmalate + NAD+ (R00994, EC 1.1.1.85). Catalysed by 3-isopropylmalate dehydrogenase: leuB (HifGL_000614).

## Further reactions
Pyruvate => (S)-2-Acetolactate. (S)-2-Acetolactate + CO2 <=> 2 Pyruvate (R00226, EC 2.2.1.6). Catalysed by acetolactate synthase I/II/III large subunit: ilvI (HifGL_001255); acetolactate synthase I/III small subunit: ilvH (HifGL_001254); acetolactate synthase II small subunit: HifGL_000158.
Itaconate <=> Itaconyl-CoA. ATP + Itaconate + CoA <=> ADP + Orthophosphate + Itaconyl-CoA (R02404, EC 6.2.1.5). Catalysed by succinyl-CoA synthetase alpha subunit: sucD (HifGL_000899); succinyl-CoA synthetase beta subunit: sucC (HifGL_000898).
